Cardiolipin Biosynthesis CL(13:0/a-13:0/14:0/i-15:0) (SMP0196026)

Organism: Homo sapiens
Category: Metabolite Pathway / Metabolic

Description:
Cardiolipin (CL) is an important component of the inner mitochondrial membrane where it constitutes about 20% of the total lipid composition. It is essential for the optimal function of numerous enzymes that are involved in mitochondrial energy metabolism (Wikipedia). Cardiolipin biosynthesis occurs mainly in the mitochondria, but there also exists an alternative synthesis route for CDP-diacylglycerol that takes place in the endoplasmic reticulum. This second route may supplement this pathway. All membrane-localized enzymes are coloured dark green in the image. First, dihydroxyacetone phosphate (or glycerone phosphate) from glycolysis is used by the cytosolic enzyme glycerol-3-phosphate dehydrogenase [NAD(+)] to synthesize sn-glycerol 3-phosphate. Second, the mitochondrial outer membrane enzyme glycerol-3-phosphate acyltransferase esterifies an acyl-group to the sn-1 position of sn-glycerol 3-phosphate to form 1-acyl-sn-glycerol 3-phosphate (lysophosphatidic acid or LPA). Third, the enzyme 1-acyl-sn-glycerol-3-phosphate acyltransferase converts LPA into phosphatidic acid (PA or 1,2-diacyl-sn-glycerol 3-phosphate) by esterifying an acyl-group to the sn-2 position of the glycerol backbone. PA is then transferred to the inner mitochondrial membrane to continue cardiolipin synthesis. Fourth, magnesium-dependent phosphatidate cytidylyltransferase catalyzes the conversion of PA into CDP-diacylglycerol. Fifth, CDP-diacylglycerol--glycerol-3-phosphate 3-phosphatidyltransferase synthesizes phosphatidylglycerophosphate (PGP). Sixth, phosphatidylglycerophosphatase and protein-tyrosine phosphatase dephosphorylates PGP to form phosphatidylglycerol (PG). Last, cardiolipin synthase catalyzes the synthesis of cardiolipin by transferring a phosphatidyl group from a second CDP-diacylglycerol to PG. It requires a divalent metal cation cofactor.

Reactions among these elements:
1. Dihydroxyacetone phosphate + NADH => Glycerol 3-phosphate + NAD; catalyst: Glycerol-3-phosphate dehydrogenase [NAD(+)], cytoplasmic (GPD1)

Proteins:
Glycerol-3-phosphate dehydrogenase [NAD(+)], cytoplasmic (GPD1, P21695); 1-Acyl-sn-glycerol-3-phosphate acyltransferase epsilon (AGPAT5, Q9NUQ2); Phosphatidate cytidylyltransferase 2 (CDS2, O95674); CDP-diacylglycerol--glycerol-3-phosphate 3-phosphatidyltransferase, mitochondrial (PGS1, Q32NB8); Phosphatidylglycerophosphatase and protein-tyrosine phosphatase 1 (PTPMT1, Q8WUK0); Cardiolipin synthase (CRLS1, Q9UJA2); Glycerol-3-phosphate acyltransferase

Genes in the diagram:
GPAM

Metabolites:
Anteisotridecanoyl-CoA; Coenzyme A; Cytidine monophosphate; Cytidine triphosphate; Dihydroxyacetone phosphate; Glycerol 3-phosphate; Hydrogen Ion; NAD; NADH; PG(16:0/16:0); Phosphate; Pyrophosphate; Tridecanoyl-CoA; Water

References:
PMID 16678169, PMID 21173190, PMID 22409430, PMID 16460752, PMID 24549054, PMID 7772607, PMID 14702039, PMID 17974005